# Degradation of aromatic compounds - Bifidobacterium animalis subsp. lactis Bl-04
KEGG pathway blc01220
Organism: Bifidobacterium animalis subsp. lactis Bl-04 (Prokaryotes > Bacteria > Actinomycetota > Bifidobacterium)
Projected from a reference pathway through KEGG orthologs, so not all of it need apply to this organism.
Class: Pathway map

Reactions:
  Acetaldehyde => Acetyl-CoA. Acetaldehyde + CoA + NAD+ <=> Acetyl-CoA + NADH + H+ (R00228, EC 1.2.1.10). Catalysed by acetaldehyde dehydrogenase / alcohol dehydrogenase: Balac_0378.
  2-Carboxy-2,5-dihydro-5-oxofuran-2-acetate => 2-Oxo-2,3-dihydrofuran-5-acetate. 2-Carboxy-2,5-dihydro-5-oxofuran-2-acetate <=> 2-Oxo-2,3-dihydrofuran-5-acetate + CO2 (R03470, EC 4.1.1.44). Catalysed by 4-carboxymuconolactone decarboxylase: Balac_0114, Balac_0862.
  1-Hydroxymethylnaphthalene => 1-Naphthaldehyde. 1-Hydroxymethylnaphthalene + NAD+ <=> 1-Naphthaldehyde + NADH + H+ (R06917, EC 1.1.1.1). Catalysed by acetaldehyde dehydrogenase / alcohol dehydrogenase: Balac_0378.
  (2-Naphthyl)methanol => 2-Naphthaldehyde. (2-Naphthyl)methanol + NAD+ <=> 2-Naphthaldehyde + NADH + H+ (R06927, EC 1.1.1.1). Catalysed by acetaldehyde dehydrogenase / alcohol dehydrogenase: Balac_0378.
